Galactose metabolism in Escherichia coli TW09109
Subsystem of AGORA2 Escherichia coli TW09109, a genome-scale metabolic model of Escherichia coli TW09109, version 2.01. It holds 8 reactions and 9 genes.

reaction | equation | compartment | EC | gene rule | PMID
GLTPD: Galactitol-1-phosphate dehydrogenase | Galactitol 1-phosphate + NAD+ ⇌ H+ + NADH + D-Tagatose 6-phosphate | cytosol | 1.1.1.251 | ECTW09109_RS11250 | -
LACZ: b-galactosidase | H2O + Lactose → D-Galactose + D-glucose | cytosol | 3.2.1.23 | ECTW09109_RS22585 | -
GALK: Galactokinase | ATP + D-Galactose → ADP + D-galactopyranose 1-phosphate + H+ | cytosol | 2.7.1.6 | ECTW09109_RS15185 | -
GALT: Galactose-1-Phosphate Uridylyltransferase | D-galactopyranose 1-phosphate + H+ + UTP ⇌ Diphosphate + UDP-D-galactose(2-) | cytosol | 2.7.7.10, 2.7.7.64 | ECTW09109_RS15180 | -
UDPG4E: UDPglucose 4-Epimerase | UDPglucose ⇌ UDP-D-galactose(2-) | cytosol | 5.1.3.2 | ECTW09109_RS11460 or ECTW09109_RS15175 | -
UGLT: UDPglucose-Hexose-1-Phosphate Uridylyltransferase | D-galactopyranose 1-phosphate + UDPglucose ⇌ D-Glucose 1-phosphate + UDP-D-galactose(2-) | cytosol | 2.7.7.12 | - | -
GALU: UTP-Glucose-1-Phosphate Uridylyltransferase | D-Glucose 1-phosphate + H+ + UTP ⇌ Diphosphate + UDPglucose | cytosol | 2.7.7.9 | ECTW09109_RS11465 or ECTW09109_RS16720 | -
TGBPA: Tagatose-bisphosphate aldolase | D-Tagatose 1,6-biphosphate ⇌ Dihydroxyacetone phosphate + Glyceraldehyde 3-phosphate | cytosol | 4.1.2.40 | ECTW09109_RS05675 | -